KBase model GCF_000005825.2: Butanoate metabolism
Organism: Alkalihalophilus pseudofirmus OF4
5 reactions and 15 genes.
The model file names no subsystems; reactions are grouped by the subsystem or pathway that their identifiers have in BiGG, VMH, KEGG or MetaCyc, so a group may be only a fragment of its pathway.

1. rxn02527 (rxn02527_c0), EC 1.1.1.-
   NADH + H+ + Butanal <=> NAD + n-Butanol  (cytosol)
   Genes: BPOF4_RS16025

2. (R)-Malate:NAD+ oxidoreductase (decarboxylating) (rxn00160_c0), EC 1.1.1.83
   NAD + D-Malate => NADH + CO2 + Pyruvate  (cytosol)
   Genes: BPOF4_RS03310

3. Acetoacetate:CoA ligase (AMP-forming) (rxn00988_c0), EC 6.2.1.16
   ATP + CoA + Acetoacetate => PPi + AMP + H+ + Acetoacetyl-CoA  (cytosol)
   Genes: BPOF4_RS03685 and BPOF4_RS14675 and BPOF4_RS14680 and BPOF4_RS03480 and BPOF4_RS05640 and BPOF4_RS09760 and BPOF4_RS03510 and BPOF4_RS05540 and BPOF4_RS15420 and BPOF4_RS09550

4. Butanoyl-CoA:acetate CoA-transferase (rxn00875_c0), EC 2.8.3.8
   Acetate + Butyryl-CoA <=> Acetyl-CoA + Butyrate  (cytosol)
   Genes: BPOF4_RS10430 and BPOF4_RS10425

5. acetyl-CoA: 4-hydroxybutanoate CoA transferase (rxn03641_c0), EC 2.8.3.-
   Acetyl-CoA + 4-Hydroxybutanoate <=> Acetate + 4-Hydroxybutyryl-CoA  (cytosol)
   Genes: BPOF4_RS13615